One subsystem of Path2Models BMID000000142655, a genome-scale metabolic model of Bacillus amyloliquefaciens subsp. plantarum YAU B9601-Y2: 5 reactions and 7 genes.
The model assigns no subsystems; reactions are grouped by the KEGG pathway of their KEGG reaction, so a group may be only a fragment of its pathway. Arrows are two-way because the pipeline did not curate directions.

1. (S)-3-Hydroxybutanoyl-CoA hydro-lyase, EC 4.2.1.-, 4.2.1.116, 4.2.1.17, 4.2.1.55
   H2O + crotonoyl-CoA(4-) <=> (S)-3-hydroxybutanoyl-CoA(4-)  (intracellular)
   Genes: BANAU_2775
   KEGG R03026

2. 4-Nitrophenyl phosphate phosphohydrolase, EC 3.1.3.1, 3.1.3.2, 3.1.3.41
   H2O + 4-nitrophenyl phosphate <=> H(+) + 4-nitrophenolate + phosphate  (intracellular)
   Genes: BANAU_0235 or BANAU_0872
   KEGG R03024

3. Parathion,reduced-flavoprotein:oxygen oxidoreductase, EC 1.14.14.1
   H2O + an oxidized flavoprotein + paraoxon + sulfur <=> a reduced flavoprotein + parathion + dioxygen  (intracellular)
   Genes: BANAU_0661 or BANAU_2583
   KEGG R05259

4. Benzoyl phosphate phosphohydrolase, EC 3.6.1.7
   H2O + Benzoyl phosphate <=> 2 H(+) + benzoate + phosphate  (intracellular)
   Genes: BANAU_0701
   KEGG R01421

5. 3-hydroxy-5-oxohexanoyl-CoA:acetate CoA-transferase, EC 2.8.3.-, 2.8.3.8
   acetate + 3-hydroxy-5- oxohexanoyl-CoA <=> acetyl-CoA(4-) + 3-hydroxy-5-oxohexanoate  (intracellular)
   Genes: BANAU_2080
   KEGG R07832

Subsystem: Aminobenzoate degradation